A KEGG organism pathway
Organism: Kurthia sp. 11kri321 (Prokaryotes > Bacteria > Bacilli > Kurthia)
The steps and any description are KEGG's general ones. This genome's genes are matched to them by orthology.

[Reaction sequence 1]
Step 1: D-Fructose 6-phosphate => D-Glucosamine 6-phosphate. L-Glutamine + D-Fructose 6-phosphate <=> L-Glutamate + D-Glucosamine 6-phosphate (R00768, EC 2.6.1.16). Catalysed by glutamine---fructose-6-phosphate transaminase (isomerizing): glmS (ASO14_90).
Step 2: D-Glucosamine 6-phosphate => alpha-D-Glucosamine 1-phosphate. alpha-D-Glucosamine 1-phosphate <=> D-Glucosamine 6-phosphate (R02060, EC 5.4.2.10). Catalysed by phosphoglucosamine mutase: glmM (ASO14_89).
Step 3: alpha-D-Glucosamine 1-phosphate => N-Acetyl-alpha-D-glucosamine 1-phosphate. Acetyl-CoA + alpha-D-Glucosamine 1-phosphate <=> CoA + N-Acetyl-alpha-D-glucosamine 1-phosphate (R05332, EC 2.3.1.157). Catalysed by bifunctional UDP-N-acetylglucosamine pyrophosphorylase / glucosamine-1-phosphate N-acetyltransferase: glmU (ASO14_2841).
Step 4: N-Acetyl-alpha-D-glucosamine 1-phosphate => UDP-N-acetyl-alpha-D-glucosamine. UTP + N-Acetyl-alpha-D-glucosamine 1-phosphate <=> Diphosphate + UDP-N-acetyl-alpha-D-glucosamine (R00416, EC 2.7.7.23). Catalysed by bifunctional UDP-N-acetylglucosamine pyrophosphorylase / glucosamine-1-phosphate N-acetyltransferase: glmU.
Step 5: UDP-N-acetyl-alpha-D-glucosamine => UDP-N-acetyl-3-(1-carboxyvinyl)-D-glucosamine. Phosphoenolpyruvate + UDP-N-acetyl-alpha-D-glucosamine <=> UDP-N-acetyl-3-(1-carboxyvinyl)-D-glucosamine + Orthophosphate (R00660, EC 2.5.1.7). Catalysed by UDP-N-acetylglucosamine 1-carboxyvinyltransferase: murA (ASO14_2519), murA (ASO14_2547).
Step 6: UDP-N-acetyl-3-(1-carboxyvinyl)-D-glucosamine => UDP-N-acetylmuramate. UDP-N-acetylmuramate + NAD+ <=> UDP-N-acetyl-3-(1-carboxyvinyl)-D-glucosamine + NADH + H+ (R03191, EC 1.3.1.98). Catalysed by UDP-N-acetylmuramate dehydrogenase: murB (ASO14_267). Alternatively: UDP-N-acetylmuramate + NADP+ <=> UDP-N-acetyl-3-(1-carboxyvinyl)-D-glucosamine + NADPH + H+ (R03192, EC 1.3.1.98). Catalysed by UDP-N-acetylmuramate dehydrogenase: murB.

[Further reactions]
  UDP-N-acetyl-alpha-D-glucosamine => UDP-2-acetamido-2,6-dideoxy-beta-L-arabino-hexos-4-ulose. UDP-N-acetyl-alpha-D-glucosamine <=> UDP-2-acetamido-2,6-dideoxy-beta-L-arabino-hexos-4-ulose + H2O (R09697, EC 4.2.1.115). Catalysed by UDP-N-acetylglucosamine 4,6-dehydratase: pseB (ASO14_2417).
  UDP-2,4-bis(acetamido)-2,4,6-trideoxy-beta-L-altropyranose => 2,4-Bis(acetamido)-2,4,6-trideoxy-beta-L-altropyranose. UDP-2,4-bis(acetamido)-2,4,6-trideoxy-beta-L-altropyranose + H2O <=> 2,4-Bis(acetamido)-2,4,6-trideoxy-beta-L-altropyranose + UDP (R09834, EC 3.6.1.57). Catalysed by UDP-2,4-diacetamido-2,4,6-trideoxy-beta-L-altropyranose hydrolase: ASO14_2415.
  UDP-N-acetyl-alpha-D-glucosamine <=> UDP-N-acetyl-D-mannosamine (R00420, EC 5.1.3.14). Catalysed by UDP-N-acetylglucosamine 2-epimerase (non-hydrolysing): ASO14_2530.
  D-Fructose => D-Fructose 6-phosphate. ATP + D-Fructose <=> ADP + D-Fructose 6-phosphate (R00760, EC 2.7.1.4). Catalysed by fructokinase: ASO14_2793.

Name of this pathway: Biosynthesis of nucleotide sugars - Kurthia sp. 11kri321
KEGG pathway kur01250
Class: Pathway map

[Modules complete in this genome]
  UDP-GlcNAc biosynthesis, prokaryotes, Fru-6P => UDP-GlcNAc (M00909)
  UDP-MurNAc biosynthesis, Fru-6P => UDP-MurNAc (M00995)
